One subsystem of GEM_ADVE_OB3b_pMMO_RA (junwony/OB3b_GEM), a genome-scale metabolic model of an organism or community that the file does not name: 22 reactions and 20 genes.
The model file names no subsystems; reactions are grouped by the subsystem or pathway that their identifiers have in BiGG, VMH, KEGG or MetaCyc, so a group may be only a fragment of its pathway.

1. acetyl-CoA:L-serine O-acetyltransferase, EC 2.3.1.30
   Acetyl-CoA + L-Serine -> CoA + O-Acetyl-L-serine  (cytosol)
   Genes: ADVE02_v2_12730 and ADVE02_v2_10600 and ADVE02_v2_12527 and ADVE02_v2_13318

2. O3-acetyl-L-serine:hydrogen-sulfide 2-amino-2-carboxyethyltransferase, EC 2.5.1.47, 2.5.1.65
   H2S + O-Acetyl-L-serine -> Acetate + L-Cysteine  (cytosol)
   Genes: ADVE02_v2_12960 and ADVE02_v2_10463

3. O-Acetyl-L-homoserine succinate-lyase (adding cysteine), EC 2.5.1.48
   L-Cysteine + O-Acetyl-L-homoserine <-> Acetate + H+ + Cystathionine  (cytosol)
   Genes: ADVE02_v2_10706

4. O4-succinyl-L-homoserine:hydrogen sulfide S-(3-amino-3-carboxypropyl)transferase, EC 2.5.1.48, 2.5.1.-
   H2S + O-Succinyl-L-homoserine -> Succinate + Homocysteine  (cytosol)
   Genes: ADVE02_v2_14366 and ADVE02_v2_10036

5. 5-Methyltetrahydrofolate:L-homocysteine S-methyltransferase, EC 2.1.1.13
   Homocysteine + 5-Methyltetrahydrofolate <-> L-Methionine + Tetrahydrofolate  (cytosol)
   Genes: ADVE02_v2_11115

6. ATP:L-methionine S-adenosyltransferase, EC 2.5.1.6
   H2O + ATP + L-Methionine -> Phosphate + PPi + S-Adenosyl-L-methionine + H+  (cytosol)
   Genes: ADVE02_v2_14154

7. S-adenosyl-L-methionine carboxy-lyase [(5-deoxy-5-adenosyl)(3-aminopropyl)methylsulfonium-forming], EC 4.1.1.50
   S-Adenosyl-L-methionine + H+ -> CO2 + S-Adenosylmethioninamine  (cytosol)

8. S-Adenosylmethioninamine:putrescine 3-aminopropyltransferase, EC 2.5.1.16
   Putrescine + S-Adenosylmethioninamine -> H+ + 5-Methylthioadenosine + Spermidine  (cytosol)
   Genes: ADVE02_v2_12656

9. S-methyl-5'-thioadenosine:phosphate S-methyl-5-thio-alpha-D-ribosyl-transferase, EC 2.4.2.28
   Phosphate + 5-Methylthioadenosine <-> Adenine + methylthioribose-1-phosphate  (cytosol)
   Genes: ADVE02_v2_10594

10. 5-Methylthio-5-deoxy-D-ribose-1-phosphate ketol-isomerase, EC 5.3.1.23
   methylthioribose-1-phosphate <-> methylthioribulose-1-phosphate  (cytosol)
   Genes: ADVE02_v2_13995

11. S-Methyl-5-thio-D-ribulose-1-phosphate hydro-lyase, EC 4.2.1.109
   methylthioribulose-1-phosphate -> H2O + 2,3-diketo5-methylthio-1-phosphopentane  (cytosol)
   Genes: ADVE02_v2_10781

12. 2,3-diketo-5-methylthiopentyl-1-phosphate keto---enol-isomerase, EC 5.3.2.5, 3.1.3.77
   2,3-diketo5-methylthio-1-phosphopentane <-> 2-Hydroxy-3-keto-5-methylthiopentenyl-1-phosphate  (cytosol)
   Genes: ADVE02_v2_10781

13. 2-hydroxy-5-(methylthio)-3-oxopent-1-enyl phosphate phosphohydrolase, EC 3.1.3.87, 3.1.3.77
   H2O + 2-Hydroxy-3-keto-5-methylthiopentenyl-1-phosphate -> Phosphate + 1,2-dihydroxy-3-keto-5-methylthiopentene  (cytosol)
   Genes: ADVE02_v2_10781

14. 1,2-dihydroxy-5-(methylthio)pent-1-en-3-one:oxygen oxidoreductase (formate-forming), EC 1.13.11.54
   O2 + 1,2-dihydroxy-3-keto-5-methylthiopentene -> 4-methylthio 2-oxobutyrate + Formate + 2 H+  (cytosol)

15. 2-keto-4-methylthiobutyrate transamination, EC 2.6.1.5, 2.6.1.57
   L-Glutamate + 4-methylthio 2-oxobutyrate -> 2-Oxoglutarate + L-Methionine  (cytosol)
   Genes: ADVE02_v2_12831

16. L-methionine:oxidized-thioredoxin S-oxidoreductase, EC 1.8.4.13, 1.8.4.14
   H2O + L-Methionine + trdox <-> L-Methionine S-oxide + trdrd  (cytosol)
   Genes: ADVE02_v2_12371

17. O-acetyl-L-homoserine acetate-lyase (L-homocysteine forming)
   H2S2O3 + O-Acetyl-L-homoserine + trdrd -> Acetate + H+ + Sulfite + Homocysteine + trdox  (cytosol)
   Genes: ADVE02_v2_14366 and ADVE02_v2_10036

18. S-Adenosyl-L-homocysteine hydrolase, EC 3.3.1.1
   H2O + S-Adenosyl-homocysteine <-> Homocysteine + Adenosine  (cytosol)
   Genes: ADVE02_v2_12137

19. S-adenosylmethioninamine:spermidine 3-aminopropyltransferase, EC 2.5.1.22, 2.5.1.16
   S-Adenosylmethioninamine + Spermidine -> Spermine + 5-Methylthioadenosine + H+  (cytosol)

20. O-Succinyl-L-homoserine succinate-lyase (deaminating; 2-oxobutanoate-forming), EC 2.5.1.48, 4.3.1.-
   H2O + O-Succinyl-L-homoserine -> NH3 + Succinate + H+ + 2-Oxobutyrate  (cytosol)
   Genes: ADVE02_v2_10706

21. Acetyl-CoA:L-homoserine O-acetyltransferase, EC 2.3.1.31
   Acetyl-CoA + L-Homoserine -> CoA + O-Acetyl-L-homoserine  (cytosol)
   Genes: ADVE02_v2_11544 and ADVE02_v2_20176

22. O-acetyl-L-homoserine:hydrogen sulfide S-(3-amino-3-carboxypropyl)transferase, EC 4.2.99.10, 2.5.1.49
   H2S + O-Acetyl-L-homoserine -> Acetate + Homocysteine  (cytosol)
   Genes: ADVE02_v2_14366 and ADVE02_v2_10036

Subsystem: Cysteine and methionine metabolism